Pathway: Metabolic pathways - Halodesulfurarchaeum formicicum HTSR1 (part 3 of 4)
KEGG pathway halh01100
Organism: Halodesulfurarchaeum formicicum HTSR1 (Prokaryotes > Archaea > Methanobacteriota > Halodesulfurarchaeum)
Derived from the reference map by orthology, which does not show that the pathway is active here.

Lysine biosynthesis, mediated by LysW, 2-aminoadipate => lysine (module M00031, partly present)
Step 1: L-2-Aminoadipate <=> LysW-gamma-L-alpha-aminoadipate. Reaction R09775. No gene is listed for this step.
Step 2: LysW-gamma-L-alpha-aminoadipate <=> LysW-gamma-L-alpha-aminoadipyl 6-phosphate. LysW-gamma-L-alpha-aminoadipate + ATP <=> LysW-gamma-L-alpha-aminoadipyl 6-phosphate + ADP (R09776, EC 2.7.2.17). Catalysed by [amino group carrier protein]-L-2-aminoadipate/L-glutamate 6-kinase: argB.
Step 3: LysW-gamma-L-alpha-aminoadipyl 6-phosphate <=> LysW-gamma-L-alpha-aminoadipate 6-semialdehyde. LysW-gamma-L-alpha-aminoadipyl 6-phosphate + NADPH + H+ <=> LysW-gamma-L-alpha-aminoadipate 6-semialdehyde + NADP+ + Orthophosphate (R09777, EC 1.2.1.103). Catalysed by [amino group carrier protein]-6-phospho-L-2-aminoadipate/5-phospho-L-glutamate reductase: argC.
Step 4: LysW-gamma-L-alpha-aminoadipate 6-semialdehyde <=> LysW-gamma-L-lysine. LysW-gamma-L-alpha-aminoadipate 6-semialdehyde + L-Glutamate <=> LysW-gamma-L-lysine + 2-Oxoglutarate (R09778, EC 2.6.1.118). Catalysed by [amino-group carrier protein]-gamma-(L-lysyl/L-ornithyl)-L-glutamate aminotransferase: argD.
Step 5: LysW-gamma-L-lysine <=> L-Lysine. LysW-gamma-L-lysine + H2O <=> L-Lysine + alpha-Aminoadipate carrier protein LysW (R09779, EC 3.5.1.130). Catalysed by [amino group carrier protein]-lysine/ornithine hydrolase: argE.

Guanine ribonucleotide biosynthesis, IMP => GDP,GTP (module M00050, partly present)
Step 1: IMP <=> Xanthosine 5'-phosphate. IMP + NAD+ + H2O <=> Xanthosine 5'-phosphate + NADH + H+ (R01130, EC 1.1.1.205). Catalysed by IMP dehydrogenase: guaB (HTSR_0945), guaB2 (HTSR_1340).
Step 2: Xanthosine 5'-phosphate <=> GMP. ATP + Xanthosine 5'-phosphate + Ammonia <=> AMP + Diphosphate + GMP (R01230, EC 6.3.5.2). Catalysed by GMP synthase (glutamine-hydrolysing): HTSR_0287, guaA (HTSR_0660), guaA2 (HTSR_1492). Alternatively: ATP + Xanthosine 5'-phosphate + L-Glutamine + H2O <=> AMP + Diphosphate + GMP + L-Glutamate (R01231, EC 6.3.5.2). Catalysed by GMP synthase (glutamine-hydrolysing): HTSR_0287, guaA, guaA2.
Step 3: GMP <=> GDP. Reaction R00332. No gene is listed for this step.
Step 4: GDP <=> GTP. ATP + GDP <=> ADP + GTP (R00330, EC 2.7.4.6). Catalysed by nucleoside-diphosphate kinase: HTSR_0756.

Phenylalanine biosynthesis, chorismate => phenylpyruvate => phenylalanine (module M00024, partly present)
Step 1: Chorismate <=> Prephenate (R01715, EC 5.4.99.5). Catalysed by chorismate mutase: HTSR_0732.
Step 2: Prephenate <=> Phenylpyruvate. Prephenate <=> Phenylpyruvate + H2O + CO2 (R01373, EC 4.2.1.51). Catalysed by prephenate dehydratase: HTSR_0181.
Step 3: Phenylpyruvate <=> L-Phenylalanine. L-Phenylalanine + 2-Oxoglutarate <=> Phenylpyruvate + L-Glutamate (R00694, EC 2.6.1.1, 2.6.1.9). Catalysed by aspartate aminotransferase: aspC3 (HTSR_0975), aspC4 (HTSR_1169), aspC5 (HTSR_1188); histidinol-phosphate aminotransferase: hisC.

Tyrosine biosynthesis, chorismate => HPP => tyrosine (module M00025, partly present)
Step 1: Chorismate <=> Prephenate. Reaction R01715 (HTSR_0732), as in step 1 of module M00024.
Step 2: Prephenate <=> 3-(4-Hydroxyphenyl)pyruvate. Prephenate + NAD+ <=> 3-(4-Hydroxyphenyl)pyruvate + CO2 + NADH + H+ (R01728, EC 1.3.1.12). Catalysed by prephenate dehydrogenase: tyrA (HTSR_0727).
Step 3: 3-(4-Hydroxyphenyl)pyruvate <=> L-Tyrosine. L-Tyrosine + 2-Oxoglutarate <=> 3-(4-Hydroxyphenyl)pyruvate + L-Glutamate (R00734, EC 2.6.1.1, 2.6.1.9). Catalysed by aspartate aminotransferase: aspC3, aspC4, aspC5; histidinol-phosphate aminotransferase: hisC.

CMP-KDO biosynthesis, ribulose-5P => CMP-KDO (module M00063, partly present)
Step 1: D-Ribulose 5-phosphate <=> D-Arabinose 5-phosphate. D-Arabinose 5-phosphate <=> D-Ribulose 5-phosphate (R01530, EC 5.3.1.13). Catalysed by arabinose-5-phosphate isomerase: HTSR_0860.
Step 2: D-Arabinose 5-phosphate <=> 3-Deoxy-D-manno-octulosonate 8-phosphate. 3-Deoxy-D-manno-octulosonate 8-phosphate + Orthophosphate <=> Phosphoenolpyruvate + D-Arabinose 5-phosphate + H2O (R03254, EC 2.5.1.55). Catalysed by 2-dehydro-3-deoxyphosphooctonate aldolase (KDO 8-P synthase): HTSR_0859.
Step 3: 3-Deoxy-D-manno-octulosonate 8-phosphate <=> 3-Deoxy-D-manno-octulosonate. Reaction R03350. No gene is listed for this step.
Step 4: 3-Deoxy-D-manno-octulosonate <=> CMP-3-deoxy-D-manno-octulosonate. CTP + 3-Deoxy-D-manno-octulosonate <=> Diphosphate + CMP-3-deoxy-D-manno-octulosonate (R03351, EC 2.7.7.38). Catalysed by 3-deoxy-manno-octulosonate cytidylyltransferase (CMP-KDO synthetase): HTSR_0858.

Pentose phosphate pathway, oxidative phase, glucose-6P => ribulose-5P (module M00006, partly present)
Step 1: beta-D-Glucose 6-phosphate <=> D-Glucono-1,5-lactone 6-phosphate. beta-D-Glucose 6-phosphate + NAD+ <=> D-Glucono-1,5-lactone 6-phosphate + NADH + H+ (R10907, EC 1.1.1.388). Catalysed by NAD+ dependent glucose-6-phosphate dehydrogenase: HTSR_1773.
Step 2: D-Glucono-1,5-lactone 6-phosphate <=> 6-Phospho-D-gluconate. Reaction R02035. No gene is listed for this step.
Step 3: 6-Phospho-D-gluconate <=> D-Ribulose 5-phosphate. 6-Phospho-D-gluconate + NADP+ <=> D-Ribulose 5-phosphate + CO2 + NADPH + H+ (R01528, EC 1.1.1.44). Catalysed by 6-phosphogluconate dehydrogenase: gndA (HTSR_1630). Alternatively: 6-Phospho-D-gluconate + NAD+ <=> D-Ribulose 5-phosphate + CO2 + NADH + H+ (R10221, EC 1.1.1.343). Catalysed by 6-phosphogluconate dehydrogenase: gndA.

UDP-GlcNAc biosynthesis, prokaryotes, Fru-6P => UDP-GlcNAc (module M00909, partly present)
Step 1: D-Fructose 6-phosphate <=> D-Glucosamine 6-phosphate. L-Glutamine + D-Fructose 6-phosphate <=> L-Glutamate + D-Glucosamine 6-phosphate (R00768, EC 2.6.1.16). Catalysed by glutamine---fructose-6-phosphate transaminase (isomerizing): glmS (HTSR_0882).
Step 2: D-Glucosamine 6-phosphate <=> alpha-D-Glucosamine 1-phosphate. Reaction R02060. No gene is listed for this step.
Step 3: alpha-D-Glucosamine 1-phosphate <=> N-Acetyl-alpha-D-glucosamine 1-phosphate. Acetyl-CoA + alpha-D-Glucosamine 1-phosphate <=> CoA + N-Acetyl-alpha-D-glucosamine 1-phosphate (R05332, EC 2.3.1.157). Catalysed by UDP-N-acetylglucosamine diphosphorylase / glucose-1-phosphate thymidylyltransferase / UDP-N-acetylgalactosamine diphosphorylase / glucosamine-1-phosphate N-acetyltransferase / galactosamine-1-phosphate N-acetyltransferase: glmU (HTSR_0890).
Step 4: N-Acetyl-alpha-D-glucosamine 1-phosphate <=> UDP-N-acetyl-alpha-D-glucosamine. UTP + N-Acetyl-alpha-D-glucosamine 1-phosphate <=> Diphosphate + UDP-N-acetyl-alpha-D-glucosamine (R00416, EC 2.7.7.23). Catalysed by UDP-N-acetylglucosamine diphosphorylase / glucose-1-phosphate thymidylyltransferase / UDP-N-acetylgalactosamine diphosphorylase / glucosamine-1-phosphate N-acetyltransferase / galactosamine-1-phosphate N-acetyltransferase: glmU.

UDP-GalNAc biosynthesis, Fru-6P => UDP-GalNAc (module M01002, partly present)
Step 1: D-Fructose 6-phosphate <=> D-Glucosamine 6-phosphate. Reaction R00768 (glmS), as in step 1 of module M00909.
Step 2: D-Glucosamine 6-phosphate <=> D-Galactosamine 6-phosphate. Reaction R12220. No gene is listed for this step.
Step 3: D-Galactosamine 6-phosphate <=> alpha-D-Galactosamine 1-phosphate. Reaction R12221. No gene is listed for this step.
Step 4: alpha-D-Galactosamine 1-phosphate <=> N-Acetyl-alpha-D-galactosamine 1-phosphate. Acetyl-CoA + alpha-D-Galactosamine 1-phosphate <=> CoA + N-Acetyl-alpha-D-galactosamine 1-phosphate (R12242, EC 2.3.1.276). Catalysed by UDP-N-acetylglucosamine diphosphorylase / glucose-1-phosphate thymidylyltransferase / UDP-N-acetylgalactosamine diphosphorylase / glucosamine-1-phosphate N-acetyltransferase / galactosamine-1-phosphate N-acetyltransferase: glmU.
Step 5: N-Acetyl-alpha-D-galactosamine 1-phosphate <=> UDP-N-acetyl-D-galactosamine. UTP + N-Acetyl-alpha-D-galactosamine 1-phosphate <=> Diphosphate + UDP-N-acetyl-D-galactosamine (R10183, EC 2.7.7.83). Catalysed by UDP-N-acetylglucosamine diphosphorylase / glucose-1-phosphate thymidylyltransferase / UDP-N-acetylgalactosamine diphosphorylase / glucosamine-1-phosphate N-acetyltransferase / galactosamine-1-phosphate N-acetyltransferase: glmU.

Methionine degradation (module M00035, partly present)
Step 1: L-Methionine <=> S-Adenosyl-L-methionine. Orthophosphate + Diphosphate + S-Adenosyl-L-methionine <=> ATP + L-Methionine + H2O (R00177, EC 2.5.1.6). Catalysed by S-adenosylmethionine synthetase: HTSR_0607.
Step 2: S-Adenosyl-L-methionine <=> S-Adenosyl-L-homocysteine. Reaction R04858. No gene is listed for this step.
Step 3: S-Adenosyl-L-homocysteine <=> L-Homocysteine. S-Adenosyl-L-homocysteine + H2O <=> Adenosine + L-Homocysteine (R00192, EC 3.13.2.1). Catalysed by adenosylhomocysteinase: HTSR_0160.
Step 4: L-Serine + L-Homocysteine <=> L-Cystathionine. Reaction R01290. No gene is listed for this step.

Polyamine biosynthesis, arginine => agmatine => putrescine => spermidine (module M00133, partly present)
Step 1: L-Arginine <=> Agmatine. L-Arginine <=> Agmatine + CO2 (R00566, EC 4.1.1.19). Catalysed by arginine decarboxylase: HTSR_0131.
Step 2: Agmatine <=> Putrescine. Agmatine + H2O <=> Putrescine + Urea (R01157, EC 3.5.3.11). Catalysed by agmatinase: HTSR_0416.
Step 3: New starting compound: S-Adenosyl-L-methionine <=> S-Adenosylmethioninamine. Reaction R00178. No gene is listed for this step.
Step 4: S-Adenosylmethioninamine + Putrescine <=> Spermidine. Reaction R01920. No gene is listed for this step.

Lipoic acid biosynthesis, plants and bacteria, octanoyl-ACP => dihydrolipoyl-E2/H (module M00881, partly present)
Step 1: Octanoyl-[acp] <=> [Lipoyl-carrier protein E2]-N6-octanoyl-L-lysine. Reaction R12427. No gene is listed for this step.
Step 2: [Lipoyl-carrier protein E2]-N6-octanoyl-L-lysine <=> Enzyme N6-(dihydrolipoyl)lysine. [Lipoyl-carrier protein E2]-N6-octanoyl-L-lysine + [Fe-S] cluster scaffold protein carrying a [4Fe-4S]2+ cluster + 2 S-Adenosyl-L-methionine + 2 Reduced [2Fe-2S] ferredoxin + 8 H+ <=> Enzyme N6-(dihydrolipoyl)lysine + [Fe-S] cluster scaffold protein + 2 Hydrogen sulfide + 4 Fe2+ + 2 L-Methionine + 2 5'-Deoxyadenosine + 2 Oxidized [2Fe-2S] ferredoxin (R12423, EC 2.8.1.8). Catalysed by lipoyl synthase: HTSR_0011.
Step 3: From the substrate of step 1: Octanoyl-[acp] <=> [Glycine cleavage system H]-N6-octanoyl-L-lysine. Reaction R12428. No gene is listed for this step.
Step 4: [Glycine cleavage system H]-N6-octanoyl-L-lysine <=> Dihydrolipoylprotein. [Glycine cleavage system H]-N6-octanoyl-L-lysine + [Fe-S] cluster scaffold protein carrying a [4Fe-4S]2+ cluster + 2 S-Adenosyl-L-methionine + 2 Reduced [2Fe-2S] ferredoxin + 8 H+ <=> Dihydrolipoylprotein + [Fe-S] cluster scaffold protein + 2 Hydrogen sulfide + 4 Fe2+ + 2 L-Methionine + 2 5'-Deoxyadenosine + 2 Oxidized [2Fe-2S] ferredoxin (R12424, EC 2.8.1.8). Catalysed by lipoyl synthase: HTSR_0011.

UDP-Xyl/L-Ara biosynthesis, UDP-Glc => UDP-Xyl => UDP-L-Ala (module M00997, partly present)
Step 1: UDP-glucose <=> UDP-glucuronate. UDP-glucose + H2O + 2 NAD+ <=> UDP-glucuronate + 2 NADH + 2 H+ (R00286, EC 1.1.1.22). Catalysed by UDPglucose 6-dehydrogenase: ugd (HTSR_0878).
Step 2: UDP-glucuronate <=> UDP-D-xylose. UDP-glucuronate <=> UDP-D-xylose + CO2 (R01384, EC 4.1.1.35). Catalysed by UDP-glucuronate decarboxylase: HTSR_0857.
Step 3: UDP-D-xylose <=> UDP-L-arabinose. Reaction R01473. No gene is listed for this step.

Further reactions
  Acetoacetyl-[acp] <=> (3R)-3-Hydroxybutanoyl-[acyl-carrier protein]. (3R)-3-Hydroxybutanoyl-[acyl-carrier protein] + NADP+ <=> Acetoacetyl-[acp] + NADPH + H+ (R04533, EC 1.1.1.100). Catalysed by 3-oxoacyl-[acyl-carrier protein] reductase: fabG (HTSR_1684).
  3-Oxohexanoyl-[acp] <=> (3R)-3-Hydroxyhexanoyl-[acyl-carrier protein]. (3R)-3-Hydroxyhexanoyl-[acyl-carrier protein] + NADP+ <=> 3-Oxohexanoyl-[acp] + NADPH + H+ (R04953, EC 1.1.1.100). Catalysed by 3-oxoacyl-[acyl-carrier protein] reductase: fabG.
  3-Oxooctanoyl-[acp] <=> (3R)-3-Hydroxyoctanoyl-[acyl-carrier protein]. (3R)-3-Hydroxyoctanoyl-[acyl-carrier protein] + NADP+ <=> 3-Oxooctanoyl-[acp] + NADPH + H+ (R04536, EC 1.1.1.100). Catalysed by 3-oxoacyl-[acyl-carrier protein] reductase: fabG.
  3-Oxodecanoyl-[acp] <=> (3R)-3-Hydroxydecanoyl-[acyl-carrier protein]. (3R)-3-Hydroxydecanoyl-[acyl-carrier protein] + NADP+ <=> 3-Oxodecanoyl-[acp] + NADPH (R04534, EC 1.1.1.100). Catalysed by 3-oxoacyl-[acyl-carrier protein] reductase: fabG.
  3-Oxododecanoyl-[acp] <=> (3R)-3-Hydroxydodecanoyl-[acyl-carrier protein]. (3R)-3-Hydroxydodecanoyl-[acyl-carrier protein] + NADP+ <=> 3-Oxododecanoyl-[acp] + NADPH + H+ (R04964, EC 1.1.1.100). Catalysed by 3-oxoacyl-[acyl-carrier protein] reductase: fabG.
  3-Oxotetradecanoyl-[acp] <=> (3R)-3-Hydroxytetradecanoyl-[acyl-carrier protein]. (3R)-3-Hydroxytetradecanoyl-[acyl-carrier protein] + NADP+ <=> 3-Oxotetradecanoyl-[acp] + NADPH + H+ (R04566, EC 1.1.1.100). Catalysed by 3-oxoacyl-[acyl-carrier protein] reductase: fabG.
  3-Oxohexadecanoyl-[acp] <=> (3R)-3-Hydroxypalmitoyl-[acyl-carrier protein]. (3R)-3-Hydroxypalmitoyl-[acyl-carrier protein] + NADP+ <=> 3-Oxohexadecanoyl-[acp] + NADPH + H+ (R04543, EC 1.1.1.100). Catalysed by 3-oxoacyl-[acyl-carrier protein] reductase: fabG.
  3-Oxohexanoyl-CoA <=> Butanoyl-CoA + Acetyl-CoA. Acetyl-CoA + Butanoyl-CoA <=> CoA + 3-Oxohexanoyl-CoA (R01177, EC 2.3.1.9). Catalysed by acetyl-CoA C-acetyltransferase: fadA.
  Catechol <=> 2-Hydroxymuconate semialdehyde. Catechol + Oxygen <=> 2-Hydroxymuconate semialdehyde (R00816, EC 1.13.11.2). Catalysed by catechol 2,3-dioxygenase: HTSR_0290.
  4-Methylcatechol <=> 2-Hydroxy-5-methyl-cis,cis-muconic semialdehyde. 4-Methylcatechol + Oxygen <=> 2-Hydroxy-5-methyl-cis,cis-muconic semialdehyde (R05295, EC 1.13.11.2). Catalysed by catechol 2,3-dioxygenase: HTSR_0290.
  2-Oxoglutarate <=> L-Glutamate. L-Glutamate + NADP+ + H2O <=> 2-Oxoglutarate + Ammonia + NADPH + H+ (R00248, EC 1.4.1.3). Catalysed by glutamate dehydrogenase (NAD(P)+): gdhA (HTSR_1189).
  7,8-Dihydroneopterin <=> 6-(Hydroxymethyl)-7,8-dihydropterin. 7,8-Dihydroneopterin <=> Glycolaldehyde + 6-(Hydroxymethyl)-7,8-dihydropterin (R03504, EC 4.1.2.25). Catalysed by dihydroneopterin aldolase: HTSR_1772.
  6-(Hydroxymethyl)-7,8-dihydropterin <=> 6-Hydroxymethyl-7,8-dihydropterin diphosphate. ATP + 6-(Hydroxymethyl)-7,8-dihydropterin <=> AMP + 6-Hydroxymethyl-7,8-dihydropterin diphosphate (R03503, EC 2.7.6.3). Catalysed by 2-amino-4-hydroxy-6-hydroxymethyldihydropteridine diphosphokinase: HTSR_1070.
  6-(Hydroxymethyl)-7,8-dihydropterin <=> Dihydropteroate. 6-(Hydroxymethyl)-7,8-dihydropterin + 4-Aminobenzoate <=> Dihydropteroate + H2O (R03066, EC 2.5.1.15). Catalysed by dihydrofolate synthase / dihydropteroate synthase: folP (HTSR_1754).
  6-Hydroxymethyl-7,8-dihydropterin diphosphate <=> Dihydropteroate. 6-Hydroxymethyl-7,8-dihydropterin diphosphate + 4-Aminobenzoate <=> Diphosphate + Dihydropteroate (R03067, EC 2.5.1.15). Catalysed by dihydrofolate synthase / dihydropteroate synthase: folP.
  Dihydropteroate <=> Dihydrofolate. ATP + Dihydropteroate + L-Glutamate <=> ADP + Orthophosphate + Dihydrofolate (R02237, EC 6.3.2.12). Catalysed by dihydrofolate synthase / dihydropteroate synthase: folP.
  Dihydrofolate <=> Tetrahydrofolate. Tetrahydrofolate + NAD+ <=> Dihydrofolate + NADH + H+ (R00936, EC 1.5.1.3). Catalysed by dihydrofolate reductase: HTSR_0031.
  Dihydrofolate <=> Tetrahydrofolate. Tetrahydrofolate + NADP+ <=> Dihydrofolate + NADPH + H+ (R00939, EC 1.5.1.3). Catalysed by dihydrofolate reductase: HTSR_0031.
  5'-Methylthioadenosine <=> S-Methyl-5-thio-D-ribose 1-phosphate. 5'-Methylthioadenosine + Orthophosphate <=> Adenine + S-Methyl-5-thio-D-ribose 1-phosphate (R01402, EC 2.4.2.28). Catalysed by 5'-methylthioadenosine phosphorylase: HTSR_1420.
  S-Methyl-5-thio-D-ribose 1-phosphate <=> S-Methyl-5-thio-D-ribulose 1-phosphate (R04420, EC 5.3.1.23). Catalysed by methylthioribose-1-phosphate isomerase: HTSR_1047.
  Geranylgeranyl diphosphate <=> Prephytoene diphosphate. 2 Geranylgeranyl diphosphate <=> Diphosphate + Prephytoene diphosphate (R02065, EC 2.5.1.32). Catalysed by 15-cis-phytoene synthase: HTSR_0319.
  Prephytoene diphosphate <=> 15-cis-Phytoene. Prephytoene diphosphate <=> Diphosphate + 15-cis-Phytoene (R04218, EC 2.5.1.32). Catalysed by 15-cis-phytoene synthase: HTSR_0319.
  5-Oxopentanoate <=> Glutarate. 5-Oxopentanoate + NAD+ + H2O <=> Glutarate + NADH + H+ (R02401, EC 1.2.1.20). Catalysed by succinate-semialdehyde dehydrogenase / glutarate-semialdehyde dehydrogenase: gabD (HTSR_1496).
  Hydroxypyruvate <=> D-Glycerate. D-Glycerate + NAD+ <=> Hydroxypyruvate + NADH + H+ (R01388, EC 1.1.1.26). Catalysed by glyoxylate reductase: HTSR_1168.
  D-Glycerate <=> 2-Phospho-D-glycerate. D-Glycerate + ATP <=> 2-Phospho-D-glycerate + ADP (R08572, EC 2.7.1.165). Catalysed by glycerate 2-kinase: gckA (HTSR_1403).
  alpha-D-Glucose 6-phosphate <=> beta-D-Glucose 6-phosphate (R02739, EC 5.3.1.9). Catalysed by glucose-6-phosphate isomerase: HTSR_0138.
  2-Phosphoglycolate <=> Glycolate. 2-Phosphoglycolate + H2O <=> Glycolate + Orthophosphate (R01334, EC 3.1.3.18). Catalysed by phosphoglycolate phosphatase: HTSR_0439, HTSR_0809; phosphoglycolate phosphatase: HTSR_1144.
  3-Ketoglutaryl-[acp] methyl ester <=> 3-Hydroxyglutaryl-[acp] methyl ester. 3-Ketoglutaryl-[acp] methyl ester + NADPH + H+ <=> 3-Hydroxyglutaryl-[acp] methyl ester + NADP+ (R10116, EC 1.1.1.100). Catalysed by 3-oxoacyl-[acyl-carrier protein] reductase: fabG.
  3-Ketopimeloyl-[acp] methyl ester <=> 3-Hydroxypimeloyl-[acp] methyl ester. 3-Ketopimeloyl-[acp] methyl ester + NADPH + H+ <=> 3-Hydroxypimeloyl-[acp] methyl ester + NADP+ (R10120, EC 1.1.1.100). Catalysed by 3-oxoacyl-[acyl-carrier protein] reductase: fabG.
  Adenylyl-[sulfur-carrier protein] <=> Thiocarboxy-[sulfur-carrier protein]. [Enzyme]-S-sulfanylcysteine + Adenylyl-[sulfur-carrier protein] + Reduced acceptor <=> AMP + Thiocarboxy-[sulfur-carrier protein] + [Enzyme]-cysteine + Acceptor (R07461, EC 2.8.1.4). Catalysed by tRNA uracil 4-sulfurtransferase: thiI (HTSR_0608).
  Thiamin monophosphate <=> Thiamin diphosphate. ATP + Thiamin monophosphate <=> ADP + Thiamin diphosphate (R00617, EC 2.7.4.16). Catalysed by thiamine-monophosphate kinase: HTSR_0158.
  4-Hydroxy-3-polyprenylbenzoate <=> 2-Polyprenylphenol. 2-Polyprenylphenol + CO2 <=> 4-Hydroxy-3-polyprenylbenzoate (R04985, EC 4.1.1.98). Catalysed by flavin prenyltransferase: ubiX.
  Nicotinate D-ribonucleotide <=> Deamino-NAD+. ATP + Nicotinate D-ribonucleotide <=> Diphosphate + Deamino-NAD+ (R03005, EC 2.7.7.1). Catalysed by nicotinamide-nucleotide adenylyltransferase: nadM (HTSR_1446).
  Deamino-NAD+ <=> NAD+. ATP + Deamino-NAD+ + Ammonia <=> AMP + Diphosphate + NAD+ (R00189, EC 6.3.1.5). Catalysed by NAD+ synthase: nadE (HTSR_1941).
  Oxaloacetate + Propanoyl-CoA <=> 2-Methylcitrate. 2-Methylcitrate + CoA <=> Propanoyl-CoA + Oxaloacetate + H2O (R00931, EC 2.3.3.5). Catalysed by 2-methylcitrate synthase: gltA.
  (Z)-But-2-ene-1,2,3-tricarboxylate <=> (2S,3R)-3-Hydroxybutane-1,2,3-tricarboxylate. (2S,3R)-3-Hydroxybutane-1,2,3-tricarboxylate <=> (Z)-But-2-ene-1,2,3-tricarboxylate + H2O (R04425, EC 4.2.1.99). Catalysed by aconitate hydratase A / 2-methylisocitrate dehydratase: acnA.
  L-Leucine <=> 4-Methyl-2-oxopentanoate. L-Leucine + 2-Oxoglutarate <=> 4-Methyl-2-oxopentanoate + L-Glutamate (R01090, EC 2.6.1.42). Catalysed by branched-chain amino acid aminotransferase: HTSR_0277, pabC.
  D-Mannose 6-phosphate <=> D-Mannose 1-phosphate (R01818, EC 5.4.2.8). Catalysed by phosphomannomutase / phosphoglucomutase: pmu (HTSR_0097).
  Oxaloacetate <=> L-Aspartate. L-Aspartate + 2-Oxoglutarate <=> Oxaloacetate + L-Glutamate (R00355, EC 2.6.1.1). Catalysed by aspartate aminotransferase: aspC3, aspC4, aspC5.
  5-Formyl-5,6,7,8-tetrahydromethanopterin <=> 5,10-Methenyltetrahydromethanopterin. 5,10-Methenyltetrahydromethanopterin + H2O <=> 5-Formyl-5,6,7,8-tetrahydromethanopterin + H+ (R03464, EC 3.5.4.27). Catalysed by methenyltetrahydromethanopterin cyclohydrolase: HTSR_0323.
  5-Methyl-5,6,7,8-tetrahydromethanopterin + Coenzyme M => 2-(Methylthio)ethanesulfonate. 5-Methyl-5,6,7,8-tetrahydromethanopterin + Coenzyme M + 2 Sodium cation(side 1) <=> 5,6,7,8-Tetrahydromethanopterin + 2-(Methylthio)ethanesulfonate + 2 Sodium cation(side 2) (R04347, EC 7.2.1.4). Catalysed by tetrahydromethanopterin S-methyltransferase subunit H: mtrH (HTSR_1745).
  Coenzyme M 7-mercaptoheptanoylthreonine-phosphate heterodisulfide <=> Coenzyme B + Coenzyme M. Coenzyme B + Coenzyme M + 2 Reduced ferredoxin + 2 CO2 + 2 H+ <=> Coenzyme M 7-mercaptoheptanoylthreonine-phosphate heterodisulfide + 2 Oxidized ferredoxin + 2 Formate (R11944, EC 1.8.98.6). Catalysed by formate dehydrogenase (coenzyme F420) alpha subunit: fdhA (HTSR_1736), fdhA2 (HTSR_1740).
  Indoleglycerol phosphate <=> Indole. Indoleglycerol phosphate <=> Indole + D-Glyceraldehyde 3-phosphate (R02340, EC 4.2.1.20). Catalysed by tryptophan synthase alpha chain: trpA; tryptophan synthase beta chain: HTSR_0028, trpB.
  7,8-Dihydroneopterin 3'-triphosphate <=> 6-Carboxy-5,6,7,8-tetrahydropterin. 7,8-Dihydroneopterin 3'-triphosphate + H2O <=> 6-Carboxy-5,6,7,8-tetrahydropterin + Acetaldehyde + Triphosphate (R09959, EC 4.1.2.50). Catalysed by 6-pyruvoyltetrahydropterin/6-carboxytetrahydropterin synthase: HTSR_0830.
  Acetate <=> Acetyl-CoA. ATP + Acetate + CoA <=> AMP + Diphosphate + Acetyl-CoA (R00235, EC 6.2.1.1). Catalysed by acetyl-CoA synthetase: acs1 (HTSR_1608).
  5,10-Methylenetetrahydrofolate <=> 5-Methyltetrahydrofolate. 5-Methyltetrahydrofolate + NAD+ <=> 5,10-Methylenetetrahydrofolate + NADH + H+ (R07168, EC 1.5.1.54). Catalysed by methylenetetrahydrofolate reductase (NADH): HTSR_1220, metF (HTSR_1746).
  IMP <=> Inosine. IMP + H2O <=> Inosine + Orthophosphate (R01126, EC 3.1.3.5). Catalysed by 5'/3'-nucleotidase: surE2 (HTSR_0729).
  AMP <=> Adenosine. AMP + H2O <=> Adenosine + Orthophosphate (R00183, EC 3.1.3.5). Catalysed by 5'/3'-nucleotidase: surE2.
  2-trans,6-trans-Farnesal <=> Farnesoic acid. 2-trans,6-trans-Farnesal + NAD+ + H2O <=> Farnesoic acid + NADH + H+ (R08146, EC 1.2.1.3). Catalysed by aldehyde dehydrogenase (NAD+): HTSR_0222.
  L-Threonine <=> 2-Oxobutanoate. L-Threonine <=> 2-Oxobutanoate + Ammonia (R00996, EC 4.3.1.19). Catalysed by threonine dehydratase: ilvA (HTSR_1880).
  7,8-Dihydroneopterin 3'-triphosphate <=> 6-Pyruvoyltetrahydropterin. 7,8-Dihydroneopterin 3'-triphosphate <=> 6-Pyruvoyltetrahydropterin + Triphosphate (R04286, EC 4.2.3.12). Catalysed by 6-pyruvoyltetrahydropterin/6-carboxytetrahydropterin synthase: HTSR_0830.
  L-Tyrosine <=> Tyramine. L-Tyrosine <=> Tyramine + CO2 (R00736, EC 4.1.1.25). Catalysed by tyrosine decarboxylase / aspartate 1-decarboxylase: gadD (HTSR_1425).
  Ammonia <=> L-Glutamine. ATP + L-Glutamate + Ammonia <=> ADP + Orthophosphate + L-Glutamine (R00253, EC 6.3.1.2). Catalysed by glutamine synthetase: glnA (HTSR_1888).
  D-Glyceraldehyde <=> D-Glycerate. D-Glyceraldehyde + H2O + Oxidized ferredoxin <=> D-Glycerate + H+ + Reduced ferredoxin (R08571, EC 1.2.7.5). Catalysed by aldehyde:ferredoxin oxidoreductase: HTSR_0753, HTSR_1751, aor (HTSR_1962).
  L-Aspartate <=> beta-Alanine. L-Aspartate <=> beta-Alanine + CO2 (R00489, EC 4.1.1.11). Catalysed by tyrosine decarboxylase / aspartate 1-decarboxylase: gadD.
  Trimethylamine <=> 2-(Methylthio)ethanesulfonate. Trimethylamine + Coenzyme M <=> 2-(Methylthio)ethanesulfonate + Dimethylamine (R09124, EC 2.1.1.250). Catalysed by trimethylamine---corrinoid protein Co-methyltransferase: HTSR_1676, HTSR_1738.
  L-Serine <=> Pyruvate. L-Serine <=> Pyruvate + Ammonia (R00220, EC 4.3.1.19). Catalysed by threonine dehydratase: ilvA.
  3-Aminopropanal <=> beta-Alanine. 3-Aminopropanal + NAD+ + H2O <=> beta-Alanine + NADH + H+ (R00904, EC 1.2.1.3). Catalysed by aldehyde dehydrogenase (NAD+): HTSR_0222.
  D-Glucose 1-phosphate <=> dTDP-glucose. dTTP + D-Glucose 1-phosphate <=> Diphosphate + dTDP-glucose (R02328, EC 2.7.7.24). Catalysed by glucose-1-phosphate thymidylyltransferase: HTSR_0854, graD (HTSR_0866), HTSR_0883, rfbA (HTSR_1391); UDP-N-acetylglucosamine diphosphorylase / glucose-1-phosphate thymidylyltransferase / UDP-N-acetylgalactosamine diphosphorylase / glucosamine-1-phosphate N-acetyltransferase / galactosamine-1-phosphate N-acetyltransferase: glmU.
  L-Glutamate + L-Cysteine <=> gamma-L-Glutamyl-L-cysteine. ATP + L-Glutamate + L-Cysteine <=> ADP + Orthophosphate + gamma-L-Glutamyl-L-cysteine (R00894, EC 6.3.2.2). Catalysed by glutamate---cysteine ligase / carboxylate-amine ligase: gcs (HTSR_0580).
  N4-Acetylaminobutanal <=> 4-Acetamidobutanoate. N4-Acetylaminobutanal + NAD+ + H2O <=> 4-Acetamidobutanoate + NADH + H+ (R05050, EC 1.2.1.3). Catalysed by aldehyde dehydrogenase (NAD+): HTSR_0222.
  (S)-Malate <=> Pyruvate + CO2. (S)-Malate + NADP+ <=> Pyruvate + CO2 + NADPH + H+ (R00216, EC 1.1.1.40). Catalysed by malate dehydrogenase (oxaloacetate-decarboxylating)(NADP+): HTSR_0493.
  3'-Phosphoadenylyl sulfate <=> Sulfite. Thioredoxin + 3'-Phosphoadenylyl sulfate <=> Thioredoxin disulfide + Sulfite + Adenosine 3',5'-bisphosphate (R02021, EC 1.8.4.8). Catalysed by phosphoadenosine phosphosulfate reductase: HTSR_0964.
  UDP-alpha-D-galactose <=> UDP-glucose. UDP-glucose <=> UDP-alpha-D-galactose (R00291, EC 5.1.3.2). Catalysed by UDP-glucose 4-epimerase: HTSR_0814, galE2 (HTSR_1133).
  2,5-Dioxopentanoate <=> 2-Oxoglutarate. 2,5-Dioxopentanoate + NADP+ + H2O <=> 2-Oxoglutarate + NADPH + H+ (R00264, EC 1.2.1.3). Catalysed by aldehyde dehydrogenase (NAD+): HTSR_0222.
  (S)-1-Pyrroline-5-carboxylate <=> L-Proline. L-Proline + NAD+ <=> (S)-1-Pyrroline-5-carboxylate + NADH + H+ (R01248, EC 1.5.1.2). Catalysed by pyrroline-5-carboxylate reductase: proC.
  GMP <=> Guanosine. GMP + H2O <=> Guanosine + Orthophosphate (R01227, EC 3.1.3.5). Catalysed by 5'/3'-nucleotidase: surE2.
  Succinate semialdehyde <=> Succinate. Succinate semialdehyde + NAD+ + H2O <=> Succinate + NADH + H+ (R00713, EC 1.2.1.16). Catalysed by succinate-semialdehyde dehydrogenase / glutarate-semialdehyde dehydrogenase: gabD.
  Succinate semialdehyde <=> Succinate. Succinate semialdehyde + NADP+ + H2O <=> Succinate + NADPH + H+ (R00714, EC 1.2.1.16, 1.2.1.79). Catalysed by succinate-semialdehyde dehydrogenase / glutarate-semialdehyde dehydrogenase: gabD.
  alpha-D-Glucose 6-phosphate <=> D-Glucose 1-phosphate. D-Glucose 1-phosphate <=> alpha-D-Glucose 6-phosphate (R00959, EC 5.4.2.2). Catalysed by phosphomannomutase / phosphoglucomutase: pmu.
  Phosphatidylserine <=> Phosphatidylethanolamine. Phosphatidylserine <=> Phosphatidylethanolamine + CO2 (R02055, EC 4.1.1.65). Catalysed by phosphatidylserine decarboxylase: psd (HTSR_2002).
  Fe-coproporphyrin III <=> Heme. Fe-coproporphyrin III + 2 S-Adenosyl-L-methionine <=> Heme + 2 CO2 + 2 5'-Deoxyadenosine + 2 L-Methionine (R12002, EC 1.3.98.6). Catalysed by AdoMet-dependent heme synthase: HTSR_0128.
  L-Arogenate <=> L-Phenylalanine. L-Arogenate <=> L-Phenylalanine + H2O + CO2 (R00691, EC 4.2.1.51). Catalysed by prephenate dehydratase: HTSR_0181.
  UDP-glucose <=> UDP-6-sulfoquinovose. UDP-glucose + Sulfite <=> UDP-6-sulfoquinovose + H2O (R05775, EC 3.13.1.1). Catalysed by UDP-sulfoquinovose synthase: HTSR_0888.
  D-Glucose 1-phosphate <=> D-Glucose 6-phosphate (R08639, EC 5.4.2.2). Catalysed by phosphomannomutase / phosphoglucomutase: pmu.
  GDP-4-dehydro-6-deoxy-D-mannose <=> GDP-L-fucose. GDP-L-fucose + NADP+ <=> GDP-4-dehydro-6-deoxy-D-mannose + NADPH + H+ (R05692, EC 1.1.1.271). Catalysed by GDP-L-fucose synthase: galE (HTSR_0848).
  Ubiquinone + NADH + H+ => Ubiquinol + NAD+. Ubiquinone + NADH + H+ + 4 H+ <=> Ubiquinol + NAD+ + 4 H+ (R11945, EC 7.1.1.2). Catalysed by NADH-quinone oxidoreductase subunit A: HTSR_1181; NADH-quinone oxidoreductase subunit B: HTSR_1180; NADH-quinone oxidoreductase subunit H: HTSR_1178; NADH-quinone oxidoreductase subunit I: HTSR_1177; NADH-quinone oxidoreductase subunit J: HTSR_1176; NADH-quinone oxidoreductase subunit K: HTSR_1174; NADH-quinone oxidoreductase subunit L: HTSR_1173; NADH-quinone oxidoreductase subunit M: HTSR_1172; NADH-quinone oxidoreductase subunit N: HTSR_1171; NADH-quinone oxidoreductase subunit C/D: HTSR_1179.
  D-Ribose 5-phosphate <=> 5-Phospho-alpha-D-ribose 1-diphosphate. ATP + D-Ribose 5-phosphate <=> AMP + 5-Phospho-alpha-D-ribose 1-diphosphate (R01049, EC 2.7.6.1). Catalysed by ribose-phosphate pyrophosphokinase: HTSR_0096.
  Thiosulfate <=> Sulfate. Thiosulfate + 5 H2O + 8 Ferricytochrome c <=> 2 Sulfate + 8 Ferrocytochrome c + 10 H+ (R10151). Catalysed by S-sulfosulfanyl-L-cysteine sulfohydrolase: HTSR_0708.
  2-Oxoadipate <=> Glutaryl-CoA. 2-Oxoadipate + CoA + NAD+ <=> Glutaryl-CoA + CO2 + NADH + H+ (R01933, EC 1.2.1.-). Catalysed by dihydrolipoyl dehydrogenase: HTSR_0182.
  3-Oxostearoyl-[acp] <=> (3R)-3-Hydroxyoctadecanoyl-[acyl-carrier protein]. 3-Oxostearoyl-[acp] + NADPH + H+ <=> (3R)-3-Hydroxyoctadecanoyl-[acyl-carrier protein] + NADP+ (R07763, EC 1.1.1.100). Catalysed by 3-oxoacyl-[acyl-carrier protein] reductase: fabG.
  Octanoic acid <=> [Lipoyl-carrier protein E2]-N6-octanoyl-L-lysine. ATP + Octanoic acid + Lipoyl-carrier protein E2 <=> [Lipoyl-carrier protein E2]-N6-octanoyl-L-lysine + AMP + Diphosphate (R12429, EC 6.3.1.20). Catalysed by lipoate---protein ligase: HTSR_0010, lplA (HTSR_1680).
  L-Glutamate <=> L-Glutamine. L-Glutamine + H2O <=> L-Glutamate + Ammonia (R00256, EC 3.5.1.2, 6.3.5.5). Catalysed by carbamoyl-phosphate synthase large subunit: carB; carbamoyl-phosphate synthase small subunit: HTSR_0294; phosphoribosylformylglycinamidine synthase subunit PurQ / glutaminase: purQ.
  2-Oxoglutarate <=> L-Glutamate. L-Glutamate + NAD+ + H2O <=> 2-Oxoglutarate + Ammonia + NADH + H+ (R00243, EC 1.4.1.3). Catalysed by glutamate dehydrogenase (NAD(P)+): gdhA.
  2-Hydroxy-3-oxopropanoate <=> 2-Dehydro-3-deoxy-D-glucarate. 2-Hydroxy-3-oxopropanoate + Pyruvate <=> 2-Dehydro-3-deoxy-D-glucarate (R03277, EC 4.1.2.20). Catalysed by 2-dehydro-3-deoxyglucarate aldolase: hpcH (HTSR_0523).
  (4R)-4-Hydroxy-2-oxoglutarate <=> L-erythro-4-Hydroxyglutamate. L-erythro-4-Hydroxyglutamate + 2-Oxoglutarate <=> (4R)-4-Hydroxy-2-oxoglutarate + L-Glutamate (R05052, EC 2.6.1.1). Catalysed by aspartate aminotransferase: aspC3, aspC4, aspC5.
  Glycine <=> L-2-Amino-3-oxobutanoic acid. Acetyl-CoA + Glycine <=> CoA + L-2-Amino-3-oxobutanoic acid (R00371, EC 2.3.1.29). Catalysed by glycine C-acetyltransferase: kbl (HTSR_1668).
  Glycine <=> L-Threonine. L-Threonine <=> Glycine + Acetaldehyde (R00751, EC 4.1.2.48). Catalysed by threonine aldolase: HTSR_2049.
  Ammonia <=> Hydroxylamine. Ammonia + NAD+ + H2O <=> Hydroxylamine + NADH + H+ (R00143, EC 1.7.99.1). Catalysed by hydroxylamine reductase: hcp (HTSR_1790).
  Acetate <=> Acetyl-CoA. ATP + Acetate + CoA <=> ADP + Acetyl-CoA + Orthophosphate (R00229, EC 6.2.1.13). Catalysed by acetate---CoA ligase (ADP-forming): HTSR_0956.
  Acetate <=> Acetyl adenylate. ATP + Acetate <=> Diphosphate + Acetyl adenylate (R00316, EC 6.2.1.1). Catalysed by acetyl-CoA synthetase: acs1.
  Acetyl adenylate <=> Acetyl-CoA. Acetyl adenylate + CoA <=> AMP + Acetyl-CoA (R00236, EC 6.2.1.1). Catalysed by acetyl-CoA synthetase: acs1.
  Acetaldehyde <=> Acetate. Acetaldehyde + NAD+ + H2O <=> Acetate + NADH + H+ (R00710, EC 1.2.1.3). Catalysed by aldehyde dehydrogenase (NAD+): HTSR_0222.
  alpha-D-Ribose 1,2-cyclic phosphate 5-phosphate <=> D-Ribose 1,5-bisphosphate. alpha-D-Ribose 1,2-cyclic phosphate 5-phosphate + H2O <=> D-Ribose 1,5-bisphosphate (R10205, EC 3.1.4.55). Catalysed by phosphoribosyl 1,2-cyclic phosphate phosphodiesterase: HTSR_1909.
  Acetyl phosphate <=> Acetate. Acetyl phosphate + H2O <=> Acetate + Orthophosphate (R00317, EC 3.6.1.7). Catalysed by acylphosphatase: acyP (HTSR_0701).
  Pyruvate <=> Acetyl-CoA. Pyruvate + CoA + NAD+ <=> Acetyl-CoA + CO2 + NADH + H+ (R00209, EC 1.2.1.104). Catalysed by dihydrolipoyl dehydrogenase: HTSR_0182.
  L-Cysteate <=> 3-Sulfopyruvate. L-Cysteate + 2-Oxoglutarate <=> 3-Sulfopyruvate + L-Glutamate (R02433, EC 2.6.1.1). Catalysed by aspartate aminotransferase: aspC3, aspC4, aspC5.
  Pyruvate <=> Mercaptopyruvate. Mercaptopyruvate + Thioredoxin <=> Hydrogen sulfide + Pyruvate + Thioredoxin disulfide (R03105, EC 2.8.1.2). Catalysed by thiosulfate/3-mercaptopyruvate sulfurtransferase: sseA (HTSR_1348).
  3-Sulfinylpyruvate <=> 3-Sulfino-L-alanine. 3-Sulfino-L-alanine + 2-Oxoglutarate <=> 3-Sulfinylpyruvate + L-Glutamate (R02619, EC 2.6.1.1). Catalysed by aspartate aminotransferase: aspC3, aspC4, aspC5.
  Mercaptopyruvate <=> L-Cysteine. L-Cysteine + 2-Oxoglutarate <=> Mercaptopyruvate + Glutamate (R00896, EC 2.6.1.1). Catalysed by aspartate aminotransferase: aspC3, aspC4, aspC5.
  Phosphoenolpyruvate <=> Pyruvate. Nucleoside triphosphate + Pyruvate <=> NDP + Phosphoenolpyruvate (R02320, EC 2.7.1.40). Catalysed by pyruvate kinase: pykF.
  Phosphoenolpyruvate <=> Enolpyruvoyl-2-diphospho-5'-guanosine. Phosphoenolpyruvate + GTP <=> Enolpyruvoyl-2-diphospho-5'-guanosine + Diphosphate (R12646, EC 2.7.7.105). Catalysed by 2-phospho-L-lactate/phosphoenolpyruvate guanylyltransferase: HTSR_1970.
